AGORA2 Staphylococcus aureus subsp aureus IS 99: Reactions with no subsystem
Organism: Staphylococcus aureus subsp aureus IS 99
13 reactions and 19 genes.

- ADP [cytosol] + 4 proton [extracellular space] + hydrogenphosphate [cytosol] => ATP [cytosol] + Water [cytosol] + 3 proton [cytosol]. ATP synthase (four protons for one ATP) (EC 3.6.3.14), encoded by IS99_RS04075 and unknown genes and IS99_RS04065 and IS99_RS04070 and IS99_RS04055 and IS99_RS04060 and unknown gene. MetaNetX MNXR81785.
- 2 proton [cytosol] + 0.5 O2 [cytosol] + Ubiquinol-8 [cytosol] => Water [cytosol] + 2 proton [extracellular space] + Ubiquinone-8 [cytosol]. cytochrome oxidase bd (ubiquinol-8: 2 protons) (EC 1.10.3.14), encoded by 904780.3.1123.peg or 904780.3.1124.peg. MetaNetX MNXR55178.
- Hydrogen [cytosol] + 2 proton [cytosol] + Ubiquinone-8 [cytosol] => 2 proton [extracellular space] + Ubiquinol-8 [cytosol]. hydrogenase (ubiquinone-8: 2 protons) (EC 1.12.99.6), encoded by unknown genes and IS99_RS10090 and unknown genes. MetaNetX MNXR69266.
- proton + Nicotinamide adenine dinucleotide - reduced + Ubiquinone-8 => Nicotinamide adenine dinucleotide + Ubiquinol-8 in the cytosol. NADH dehydrogenase (ubiquinone-8 ) (EC 1.6.5.3), encoded by (IS99_RS14430 or IS99_RS14445) or IS99_RS06015. MetaNetX MNXR83430.
- 2 proton [cytosol] + Nitrate [cytosol] + Ubiquinol-8 [cytosol] => Water [cytosol] + 2 proton [extracellular space] + Nitrite [cytosol] + Ubiquinone-8 [cytosol]. Nitrate reductase (Ubiquinol-8) (EC 1.7.99.4), encoded by 904780.3.198_3.peg or 904780.3.199_4.peg or 904780.3.200_2.peg or 904780.3.201_1.peg. MetaNetX MNXR55771.
- 4 proton [cytosol] + Menaquinol 8 [cytosol] + 0.5 O2 [cytosol] => Water [cytosol] + 4 proton [extracellular space] + Menaquinone 8 [cytosol]. Cytochrome oxidase, proton pump (Menaquinol) (EC 1.10.3.12), encoded by 904780.3.2257_12.peg or 904780.3.2258_11.peg or 904780.3.2259_9.peg or 904780.3.2260_10.peg.
- proton + Menaquinone 8 + Nicotinamide adenine dinucleotide - reduced => Menaquinol 8 + Nicotinamide adenine dinucleotide in the cytosol. NADH dehydrogenase (menaquinone-8 & 0 protons) (EC 1.6.5.3), encoded by (IS99_RS14445 or IS99_RS14430) or IS99_RS06015. MetaNetX MNXR83428.
- 2 proton [cytosol] + Menaquinol 8 [cytosol] + 0.5 O2 [cytosol] => Water [cytosol] + 2 proton [extracellular space] + Menaquinone 8 [cytosol]. cytochrome oxidase bd (menaquinol-8: 2 protons) (EC 1.10.3.12), encoded by 904780.3.1123.peg or 904780.3.1124.peg. MetaNetX MNXR68616.
- 0.0079397 10-Formyltetrahydrofolate + 0.0079397 2-Demethylmenaquinone 8 + 0.0079397 5-Methyltetrahydrofolate + 0.0079397 acyl carrier protein + 0.0018061 Peptidoglycan polymer (n subunits) + 0.0079397 Adenosylcobalamin + 0.0018061 Anteisoheptadecanoyllipoteichoic acid (n=24), linked, unsubstituted + 0.0018061 Anteisoheptadecanoyllipoteichoic acid (n=24), linked, N-acetyl-D-glucosamine + 0.0018061 Anteisoheptadecanoyllipoteichoic acid (n=24), linked, D-alanine substituted + 0.0018061 Anteisoheptadecanoyllipoteichoic acid (n=24), linked, glucose substituted + 0.26756 L-alanine + 0.0079397 S-Adenosyl-L-methionine + 0.1934 L-arginine + 0.14833 L-asparagine + 0.14833 L-aspartate + 41.2914 ATP + 0.0079397 calcium(2+) + 0.0079397 Chloride + 0.0085871 cardiolipin (tetraoctadecanoyl, n-C18:0) + 0.0085871 cardiolipin (14-methyl-hexadecanoyl, anteiso-C17) + 0.0085871 cardiolipin (15-methyl-hexadecanoyl, iso-C17) + 0.0079397 Coenzyme A + 0.0079397 Co2+ + 0.026124 CTP + 0.0079397 Cu2+ + 0.056954 L-cysteine + 0.018089 dATP + 0.0087892 dCTP + 0.0087892 dGTP + DNA replication + 0.018089 dTTP + 0.0079397 Flavin adenine dinucleotide oxidized + 0.0079397 Fe2+ + 0.0079397 Fe3+ + 0.261 L-glutamine + 0.261 L-glutamate + 0.40933 Glycine + 0.0018061 glycerol teichoic acid (n=45), linked, unsubstituted + 0.0018061 glycerol teichoic acid (n=45), linked, D-ala substituted + 0.0018061 glycerol teichoic acid (n=45), linked, glucose substituted + 0.0079397 Reduced glutathione + 0.042403 GTP + 41.257 proton + 0.081948 L-histidine + 0.0018061 Isoheptadecanoyllipoteichoic acid (n=24), linked, unsubstituted + 0.0018061 Isoheptadecanoyllipoteichoic acid (n=24), linked, N-acetyl-D-glucosamine + 0.0018061 Isoheptadecanoyllipoteichoic acid (n=24), linked, D-alanine substituted + 0.0018061 Isoheptadecanoyllipoteichoic acid (n=24), linked, glucose substituted + 0.27043 L-isoleucine + 0.0079397 potassium + 0.34746 L-leucine + 0.3237 L-lysine + 0.1135 L-methionine + 0.0079397 magnesium + 0.0079397 Mn2+ + 0.0079397 Menaquinone 8 + 0.0079397 Nicotinamide adenine dinucleotide + 0.0079397 Nicotinamide adenine dinucleotide phosphate + 0.0085871 phosphatidylethanolamine (dioctadecanoyl, n-C18:0) + 0.0085871 Phosphatidylethanolamine (14-methyl-hexadecanoyl, anteiso-C17) + 0.0085871 Phosphatidylethanolamine (15-methyl-hexadecanoyl, iso-C17) + 0.0085871 Phosphatidylglycerol (dioctadecanoyl, n-C18:0) + 0.0085871 Phosphatidylglycerol (14-methyl-hexadecanoyl, anteiso-C17) + 0.0085871 Phosphatidylglycerol (15-methyl-hexadecanoyl, iso-C17) + 0.17619 L-phenylalanine + 0.0079397 Protoheme + 0.16103 L-proline + Protein biosynthesis + 0.0079397 Putrescine + 0.0079397 Pyridoxal 5-phosphate + 0.0079397 Ubiquinone-8 + 0.0079397 Riboflavin + RNA transcription + 0.21675 L-serine + 0.0079397 Siroheme + 0.0079397 sulfate + 0.0079397 Spermidine + 0.0018061 Stearoyllipoteichoic acid (n=24), linked, unsubstituted + 0.0018061 Stearoyllipoteichoic acid (n=24), linked, N-acetyl-D-glucosamine + 0.0018061 Stearoyllipoteichoic acid (n=24), linked, D-alanine substituted + 0.0018061 Stearoyllipoteichoic acid (n=24), linked, glucose substituted + 0.0018061 minor teichoic acid (acetylgalactosamine glucose phosphate, n=30) + 0.001806 teichuronic acid (GlcA + GalNac, 45 repeating unit) + 0.0079397 5,6,7,8-Tetrahydrofolate + 0.0079397 Thiamine diphosphate + 0.18684 L-threonine + 0.054496 L-tryptophan + 0.11104 L-tyrosine + 0.0018061 Undecaprenyl diphosphate + 0.001806 UDP-D-glucuronate + 0.028225 UTP + 0.30772 L-valine + 0.0079397 Zinc => 0.0072242 Peptidoglycan polymer (n-1 subunits) + 41.257 ADP + 0.0079397 apoprotein + Produced biomass + 0.0079397 Cobinamide + 0.0079397 5,6-Dimethylbenzimidazole + 45.354 Water + 41.2491 hydrogenphosphate + 0.1849 Diphosphate in the cytosol. bio1, no gene assigned.
- 2 proton [cytosol] + Menaquinol 8 [cytosol] + Nitrate [cytosol] => Water [cytosol] + 2 proton [extracellular space] + Menaquinone 8 [cytosol] + Nitrite [cytosol]. Nitrate reductase (Menaquinol-8) (EC 1.7.99.4), encoded by 904780.3.198_3.peg or 904780.3.199_4.peg or 904780.3.200_2.peg or 904780.3.201_1.peg. MetaNetX MNXR69545.
- proton + Menaquinol 8 + Trimethylamine N-oxide => Water + Menaquinone 8 + trimethylamine in the cytosol. Trimethylamine N-oxide reductase (menaquinol 8) (EC 1.6.6.9), no gene assigned. MetaNetX MNXR26708.
- 2-Demethylmenaquinone 8 + proton + Nicotinamide adenine dinucleotide - reduced => 2-Demethylmenaquinol 8 + Nicotinamide adenine dinucleotide in the cytosol. NADH dehydrogenase (demethylmenaquinone-8 & 0 protons) (EC 1.6.5.3), encoded by (IS99_RS14430 or IS99_RS14445) or IS99_RS06015. MetaNetX MNXR26765.
- 2-Demethylmenaquinol 8 + proton + Trimethylamine N-oxide => 2-Demethylmenaquinone 8 + Water + trimethylamine in the cytosol. Trimethylamine N-oxide reductase (demethylmenaquinol 8) (EC 1.6.6.9), no gene assigned. MetaNetX MNXR26771.

Genes: IS99_RS04075, IS99_RS04065, IS99_RS04070, IS99_RS04055, IS99_RS04060, 904780.3.2257_12.peg, 904780.3.2258_11.peg, 904780.3.2259_9.peg, 904780.3.2260_10.peg, 904780.3.1123.peg, 904780.3.1124.peg, IS99_RS10090, IS99_RS14445, IS99_RS14430, IS99_RS06015, 904780.3.198_3.peg, 904780.3.199_4.peg, 904780.3.200_2.peg, 904780.3.201_1.peg